Pathway: Biosynthesis of amino acids - Psychrobacillus sp. L4
KEGG pathway psyu01230
Organism: Psychrobacillus sp. L4
Derived from the reference map by orthology, which does not show that the pathway is active here.
Only part of this genome's gene assignments is listed here.
Class: Pathway map

## Reactions
* (2S,4S)-4-Hydroxy-2,3,4,5-tetrahydrodipicolinate => 2,3,4,5-Tetrahydrodipicolinate. 2,3,4,5-Tetrahydrodipicolinate + NAD+ + H2O <=> (2S,4S)-4-Hydroxy-2,3,4,5-tetrahydrodipicolinate + NADH + H+ (R04198, EC 1.17.1.8). Catalysed by 4-hydroxy-tetrahydrodipicolinate reductase: dapB (ACEPXG_07610).
* (2S,4S)-4-Hydroxy-2,3,4,5-tetrahydrodipicolinate => 2,3,4,5-Tetrahydrodipicolinate. 2,3,4,5-Tetrahydrodipicolinate + NADP+ + H2O <=> (2S,4S)-4-Hydroxy-2,3,4,5-tetrahydrodipicolinate + NADPH + H+ (R04199, EC 1.17.1.8). Catalysed by 4-hydroxy-tetrahydrodipicolinate reductase: dapB.
* L-Cystathionine => L-Homocysteine. L-Cystathionine + H2O <=> L-Homocysteine + Ammonia + Pyruvate (R01286, EC 4.4.1.13). Catalysed by cysteine-S-conjugate beta-lyase: metC (ACEPXG_02515).
* 2-Dehydro-3-deoxy-D-arabino-heptonate 7-phosphate => 3-Dehydroquinate. 2-Dehydro-3-deoxy-D-arabino-heptonate 7-phosphate <=> 3-Dehydroquinate + Orthophosphate (R03083, EC 4.2.3.4). Catalysed by 3-dehydroquinate synthase: aroB (ACEPXG_07535).
* Phosphoenolpyruvate => Pyruvate. ATP + Pyruvate <=> ADP + Phosphoenolpyruvate (R00200, EC 2.7.1.40). Catalysed by pyruvate kinase: pyk (ACEPXG_11810).
* L-Methionine => S-Adenosyl-L-methionine. Orthophosphate + Diphosphate + S-Adenosyl-L-methionine <=> ATP + L-Methionine + H2O (R00177, EC 2.5.1.6). Catalysed by S-adenosylmethionine synthetase: metK (ACEPXG_12290).
* S-Adenosyl-L-homocysteine => S-Ribosyl-L-homocysteine. S-Adenosyl-L-homocysteine + H2O <=> S-Ribosyl-L-homocysteine + Adenine (R00194, EC 3.2.2.9). Catalysed by adenosylhomocysteine nucleosidase: mtnN (ACEPXG_10895).
* Phenylpyruvate => L-Phenylalanine. L-Phenylalanine + 2-Oxoglutarate <=> Phenylpyruvate + L-Glutamate (R00694, EC 2.6.1.9). Catalysed by histidinol-phosphate aminotransferase: hisC (ACEPXG_07545).
* 3-(4-Hydroxyphenyl)pyruvate => L-Tyrosine. L-Tyrosine + 2-Oxoglutarate <=> 3-(4-Hydroxyphenyl)pyruvate + L-Glutamate (R00734, EC 2.6.1.9). Catalysed by histidinol-phosphate aminotransferase: hisC.
* 3-(Imidazol-4-yl)-2-oxopropyl phosphate => L-Histidinol phosphate. L-Histidinol phosphate + 2-Oxoglutarate <=> 3-(Imidazol-4-yl)-2-oxopropyl phosphate + L-Glutamate (R03243, EC 2.6.1.9). Catalysed by histidinol-phosphate aminotransferase: hisC.
* Pyruvate => Oxaloacetate. ATP + Pyruvate + HCO3- <=> ADP + Orthophosphate + Oxaloacetate (R00344, EC 6.4.1.1). Catalysed by pyruvate carboxylase: pyc (ACEPXG_05645).
